Transport in Geodermatophilus obscurus DSM 43160
Subsystem of KBase model GCF_000025345.1, a genome-scale metabolic model of Geodermatophilus obscurus DSM 43160. It holds 57 reactions and 61 genes.
The model file names no subsystems; reactions are grouped by the subsystem or pathway that their identifiers have in BiGG, VMH, KEGG or MetaCyc, so a group may be only a fragment of its pathway.

1. L-methionine R-oxide transport via ABC system (rxn05614_c0)
   H2O [cytosol] + ATP [cytosol] + L-methionine R-oxide [extracellular space] -> ADP [cytosol] + Phosphate [cytosol] + H+ [cytosol] + L-methionine R-oxide [cytosol]
   Genes: GOBS_RS13750 and GOBS_RS13745

2. Lead (Pb+2) ABC transporter (rxn10344_c0)
   H2O [cytosol] + ATP [cytosol] + Pb [cytosol] -> ADP [cytosol] + Phosphate [cytosol] + H+ [cytosol] + Pb [extracellular space]
   Genes: GOBS_RS05670 and GOBS_RS17605

3. oligopeptide-transporting ATPase (rxn05542_c0), EC 3.6.3.23, 3.A.1.5.-
   H2O [cytosol] + ATP [cytosol] + L-alanylglycine [extracellular space] -> ADP [cytosol] + Phosphate [cytosol] + H+ [cytosol] + L-alanylglycine [cytosol]
   Genes: (GOBS_RS01555 and GOBS_RS05385 and GOBS_RS02430) or GOBS_RS05375 or (GOBS_RS01550 and GOBS_RS02425 and GOBS_RS05380) or (GOBS_RS01535 and GOBS_RS02410) or (GOBS_RS10025 and GOBS_RS05365)

4. Dipeptide transport via ABC system (ala-thr) (rxn05545_c0), EC 3.A.1.5.-
   H2O [cytosol] + ATP [cytosol] + ala-L-Thr-L [extracellular space] -> ADP [cytosol] + Phosphate [cytosol] + H+ [cytosol] + ala-L-Thr-L [cytosol]
   Genes: (GOBS_RS05385 and GOBS_RS01555 and GOBS_RS02430) or GOBS_RS05375 or (GOBS_RS02425 and GOBS_RS01550 and GOBS_RS05380) or (GOBS_RS01535 and GOBS_RS02410) or (GOBS_RS10025 and GOBS_RS05365)

5. Dipeptide transport via ABC system (ala-glu) (rxn05541_c0), EC 3.A.1.5.-
   H2O [cytosol] + ATP [cytosol] + ala-L-glu-L [extracellular space] -> ADP [cytosol] + Phosphate [cytosol] + H+ [cytosol] + ala-L-glu-L [cytosol]
   Genes: (GOBS_RS05385 and GOBS_RS01555 and GOBS_RS02430) or GOBS_RS05375 or (GOBS_RS05380 and GOBS_RS02425 and GOBS_RS01550) or (GOBS_RS01535 and GOBS_RS02410) or (GOBS_RS10025 and GOBS_RS05365)

6. salicin transport via PEP:Pyr PTS (rxn05647_c0)
   Phosphoenolpyruvate [cytosol] + Salicin [extracellular space] <-> Pyruvate [cytosol] + Salicin-6P [cytosol]
   Genes: GOBS_RS23760

7. oligopeptide-transporting ATPase (rxn05539_c0), EC 3.6.3.23, 3.A.1.5.-
   H2O [cytosol] + ATP [cytosol] + Cys-Gly [extracellular space] -> ADP [cytosol] + Phosphate [cytosol] + H+ [cytosol] + Cys-Gly [cytosol]
   Genes: (GOBS_RS05385 and GOBS_RS01555 and GOBS_RS02430) or GOBS_RS05375 or (GOBS_RS02425 and GOBS_RS01550 and GOBS_RS05380) or (GOBS_RS01535 and GOBS_RS02410) or (GOBS_RS10025 and GOBS_RS05365)

8. transport of (r)-3-hydroxybutanoate [extraorganism-cytosol](passive) (rxn12405_c0)
   (R)-3-Hydroxybutanoate [extracellular space] <-> (R)-3-Hydroxybutanoate [cytosol]
   Genes: GOBS_RS16865

9. Ammonia transport via diffusion (rxn05466_c0)
   NH3 [extracellular space] <-> NH3 [cytosol]
   Genes: GOBS_RS19585

10. oligopeptide-transporting ATPase (rxn05535_c0), EC 3.6.3.23, 3.A.1.5.-
   H2O [cytosol] + ATP [cytosol] + Gly-Met [extracellular space] -> ADP [cytosol] + Phosphate [cytosol] + H+ [cytosol] + Gly-Met [cytosol]
   Genes: (GOBS_RS01555 and GOBS_RS05385 and GOBS_RS02430) or GOBS_RS05375 or (GOBS_RS05380 and GOBS_RS02425 and GOBS_RS01550) or (GOBS_RS01535 and GOBS_RS02410) or (GOBS_RS10025 and GOBS_RS05365)

11. cytochrome oxidase bo3 (ubiquinol-8: 2.5 protons) (rxn10113_c0)
   0.5 O2 [cytosol] + 2.5 H+ [cytosol] + Ubiquinol-8 [cytosol] -> H2O [cytosol] + 2.5 H+ [extracellular space] + Ubiquinone-8 [cytosol]
   Genes: (GOBS_RS17630 and GOBS_RS13380 and GOBS_RS17635 and GOBS_RS13375) or GOBS_RS05240 or (GOBS_RS16380 and GOBS_RS16375) or (GOBS_RS17640 and GOBS_RS13365 and GOBS_RS13370)

12. oligopeptide-transporting ATPase (rxn05533_c0), EC 3.6.3.23, 3.A.1.5.-
   H2O [cytosol] + ATP [cytosol] + ala-L-asp-L [extracellular space] -> ADP [cytosol] + Phosphate [cytosol] + H+ [cytosol] + ala-L-asp-L [cytosol]
   Genes: (GOBS_RS01555 and GOBS_RS05385 and GOBS_RS02430) or GOBS_RS05375 or (GOBS_RS05380 and GOBS_RS02425 and GOBS_RS01550) or (GOBS_RS01535 and GOBS_RS02410) or (GOBS_RS10025 and GOBS_RS05365)

13. Gly-Phe ABC transporters (rxn12850_c0), EC 3.A.1.5.-
   H2O [cytosol] + ATP [cytosol] + Gly-Phe [extracellular space] -> ADP [cytosol] + Phosphate [cytosol] + H+ [cytosol] + Gly-Phe [cytosol]
   Genes: (GOBS_RS01555 and GOBS_RS05385 and GOBS_RS02430) or GOBS_RS05375 or (GOBS_RS01550 and GOBS_RS02425 and GOBS_RS05380) or (GOBS_RS01535 and GOBS_RS02410) or (GOBS_RS10025 and GOBS_RS05365)

14. Butyro-betaine ABC transport (rxn05193_c0)
   H2O [cytosol] + ATP [cytosol] + Butyro-betaine [extracellular space] -> ADP [cytosol] + Phosphate [cytosol] + H+ [cytosol] + Butyro-betaine [cytosol]
   Genes: GOBS_RS20615 and GOBS_RS20605

15. Gly-Cys ABC transporters (rxn12848_c0), EC 3.A.1.5.-
   H2O [cytosol] + ATP [cytosol] + Gly-Cys [extracellular space] -> ADP [cytosol] + Phosphate [cytosol] + H+ [cytosol] + Gly-Cys [cytosol]
   Genes: (GOBS_RS01555 and GOBS_RS05385 and GOBS_RS02430) or GOBS_RS05375 or (GOBS_RS05380 and GOBS_RS02425 and GOBS_RS01550) or (GOBS_RS01535 and GOBS_RS02410) or (GOBS_RS10025 and GOBS_RS05365)

16. oligopeptide-transporting ATPase (rxn05547_c0), EC 3.6.3.23, 3.A.1.5.-
   H2O [cytosol] + ATP [cytosol] + Gly-Gln [extracellular space] -> ADP [cytosol] + Phosphate [cytosol] + H+ [cytosol] + Gly-Gln [cytosol]
   Genes: (GOBS_RS01555 and GOBS_RS05385 and GOBS_RS02430) or GOBS_RS05375 or (GOBS_RS01550 and GOBS_RS02425 and GOBS_RS05380) or (GOBS_RS01535 and GOBS_RS02410) or (GOBS_RS10025 and GOBS_RS05365)

17. allantoin transport in via proton symport (rxn05682_c0)
   H+ [extracellular space] + Allantoin [extracellular space] <-> H+ [cytosol] + Allantoin [cytosol]
   Genes: GOBS_RS02990

18. cytosine transport in via proton symport (rxn05527_c0)
   H+ [extracellular space] + Cytosine [extracellular space] <-> H+ [cytosol] + Cytosine [cytosol]
   Genes: GOBS_RS04280 or GOBS_RS02990

19. Thiamine transporter (rxn09657_c0)
   H+ [extracellular space] + Thiamin [extracellular space] <-> H+ [cytosol] + Thiamin [cytosol]
   Genes: GOBS_RS02990

20. monosaccharide-transporting ATPase (rxn05549_c0), EC 3.6.3.17
   H2O [cytosol] + ATP [cytosol] + Thyminose [extracellular space] -> ADP [cytosol] + Phosphate [cytosol] + H+ [cytosol] + Thyminose [cytosol]
   Genes: GOBS_RS18755 and GOBS_RS18760 and GOBS_RS12890 and GOBS_RS12895 and GOBS_RS12900 and GOBS_RS12905

21. ZN2t4 (rxn05315_c0)
   Zn2+ [cytosol] + H+ [extracellular space] + K+ [extracellular space] <-> Zn2+ [extracellular space] + H+ [cytosol] + K+ [cytosol]
   Genes: GOBS_RS06610

22. Gly-Try ABC transporters (rxn12851_c0), EC 3.A.1.5.-
   H2O [cytosol] + ATP [cytosol] + Gly-Tyr [extracellular space] -> ADP [cytosol] + Phosphate [cytosol] + H+ [cytosol] + Gly-Tyr [cytosol]
   Genes: (GOBS_RS01555 and GOBS_RS02430 and GOBS_RS05385) or GOBS_RS05375 or (GOBS_RS05380 and GOBS_RS02425 and GOBS_RS01550) or (GOBS_RS01535 and GOBS_RS02410) or (GOBS_RS10025 and GOBS_RS05365)

23. Proton sodium antiport (rxn05209_c0)
   H+ [cytosol] + Na+ [extracellular space] <-> H+ [extracellular space] + Na+ [cytosol]
   Genes: GOBS_RS14445 and GOBS_RS22675 and GOBS_RS14255

24. cobalt transport in/out via permease (no H+) (rxn10474_c0)
   Co2+ [cytosol] <-> Co2+ [extracellular space]
   Genes: GOBS_RS04460 and GOBS_RS06145

25. arsenobetaine transport in via ABC system (rxn05504_c0)
   H2O [cytosol] + ATP [cytosol] + ARSENOBETAINE [extracellular space] -> ADP [cytosol] + Phosphate [cytosol] + H+ [cytosol] + ARSENOBETAINE [cytosol]
   Genes: GOBS_RS20615 and GOBS_RS20605

26. L-methionine S-oxide transport via ABC system (rxn05613_c0)
   H2O [cytosol] + ATP [cytosol] + L-Methionine S-oxide [extracellular space] -> ADP [cytosol] + Phosphate [cytosol] + H+ [cytosol] + L-Methionine S-oxide [cytosol]
   Genes: GOBS_RS13750 and GOBS_RS13745

27. oligopeptide-transporting ATPase (rxn05544_c0), EC 3.6.3.23, 3.A.1.5.-
   H2O [cytosol] + ATP [cytosol] + Ala-Leu [extracellular space] -> ADP [cytosol] + Phosphate [cytosol] + H+ [cytosol] + Ala-Leu [cytosol]
   Genes: (GOBS_RS01555 and GOBS_RS05385 and GOBS_RS02430) or GOBS_RS05375 or (GOBS_RS01550 and GOBS_RS02425 and GOBS_RS05380) or (GOBS_RS01535 and GOBS_RS02410) or (GOBS_RS10025 and GOBS_RS05365)

28. cadminum transport out via antiport (rxn05517_c0)
   H+ [extracellular space] + K+ [extracellular space] + Cd2+ [cytosol] <-> H+ [cytosol] + K+ [cytosol] + Cd2+ [extracellular space]
   Genes: GOBS_RS06610

29. ethanolamine transport in/out via proton symport (rxn05551_c0), EC 2.A.3.5.-
   H+ [extracellular space] + Aminoethanol [extracellular space] <-> H+ [cytosol] + Aminoethanol [cytosol]
   Genes: GOBS_RS17740

30. glucose/mannose:H+ permease (rxn05225_c0)
   D-Glucose [extracellular space] + H+ [cytosol] + D-Mannose [cytosol] <-> D-Glucose [cytosol] + H+ [extracellular space] + D-Mannose [extracellular space]
   Genes: GOBS_RS12365

31. oligopeptide-transporting ATPase (rxn05537_c0), EC 3.6.3.23
   H2O [cytosol] + ATP [cytosol] + gly-asp-L [extracellular space] -> ADP [cytosol] + Phosphate [cytosol] + H+ [cytosol] + gly-asp-L [cytosol]
   Genes: (GOBS_RS05385 and GOBS_RS01555 and GOBS_RS02430) or GOBS_RS05375 or (GOBS_RS02425 and GOBS_RS01550 and GOBS_RS05380) or (GOBS_RS01535 and GOBS_RS02410) or (GOBS_RS10025 and GOBS_RS05365)

32. nitrate transport in via proton symport (rxn05627_c0)
   H+ [extracellular space] + Nitrate [extracellular space] <-> H+ [cytosol] + Nitrate [cytosol]
   Genes: GOBS_RS14870

33. Hypoxanthine ion-coupled transport (rxn05201_c0)
   H+ [extracellular space] + HYXN [extracellular space] <-> H+ [cytosol] + HYXN [cytosol]
   Genes: GOBS_RS04055

34. Dipeptide transport via ABC system (gly-pro-L) (rxn05538_c0), EC 3.A.1.5.-
   H2O [cytosol] + ATP [cytosol] + gly-pro-L [extracellular space] -> ADP [cytosol] + Phosphate [cytosol] + H+ [cytosol] + gly-pro-L [cytosol]
   Genes: (GOBS_RS05385 and GOBS_RS01555 and GOBS_RS02430) or GOBS_RS05375 or (GOBS_RS05380 and GOBS_RS02425 and GOBS_RS01550) or (GOBS_RS01535 and GOBS_RS02410) or (GOBS_RS10025 and GOBS_RS05365)

35. sulfate transport in via proton symport (rxn05651_c0), EC 2.A.53.-.-
   Sulfate [extracellular space] + H+ [extracellular space] <-> Sulfate [cytosol] + H+ [cytosol]
   Genes: GOBS_RS21290

36. cytochrome-c oxidase (H+/e- = 2) (rxn10043_c0), EC 1.9.3.1
   0.5 O2 [cytosol] + 6 H+ [cytosol] + 2 Cytochrome c2+ [cytosol] <-> H2O [cytosol] + 4 H+ [extracellular space] + 2 Cytochrome c3+ [cytosol]
   Genes: GOBS_RS19085 and GOBS_RS16365 and GOBS_RS16390 and GOBS_RS06635

37. D-ribose transport out via ABC system (rxn05644_c0), EC 3.A.1.2.-
   H2O [cytosol] + ATP [cytosol] + D-Ribose [cytosol] -> ADP [cytosol] + Phosphate [cytosol] + H+ [cytosol] + D-Ribose [extracellular space]
   Genes: GOBS_RS18755 and GOBS_RS18760 and GOBS_RS12890 and GOBS_RS12895 and GOBS_RS12900 and GOBS_RS12905

38. Gly-Leu ABC transporters (rxn12849_c0), EC 3.A.1.5.-
   H2O [cytosol] + ATP [cytosol] + Gly-Leu [extracellular space] -> ADP [cytosol] + Phosphate [cytosol] + H+ [cytosol] + Gly-Leu [cytosol]
   Genes: (GOBS_RS05385 and GOBS_RS01555 and GOBS_RS02430) or GOBS_RS05375 or (GOBS_RS05380 and GOBS_RS02425 and GOBS_RS01550) or (GOBS_RS01535 and GOBS_RS02410) or (GOBS_RS10025 and GOBS_RS05365)

39. Biotin ABC transporter (rxn05223_c0)
   H2O [cytosol] + ATP [cytosol] + BIOT [extracellular space] -> ADP [cytosol] + Phosphate [cytosol] + H+ [cytosol] + BIOT [cytosol]
   Genes: GOBS_RS07530

40. O2 transport via diffusion (rxn05468_c0)
   O2 [extracellular space] <-> O2 [cytosol]

41. choline transport via proton symport (rxn09692_c0)
   H+ [extracellular space] + Choline [extracellular space] <-> H+ [cytosol] + Choline [cytosol]
   Genes: GOBS_RS14200 and GOBS_RS13945 and GOBS_RS24005 and GOBS_RS14230

42. Dipeptide transport via ABC system (gly-glu) (rxn05534_c0)
   H2O [cytosol] + ATP [cytosol] + gly-glu-L [extracellular space] -> ADP [cytosol] + Phosphate [cytosol] + H+ [cytosol] + gly-glu-L [cytosol]
   Genes: (GOBS_RS01555 and GOBS_RS02430 and GOBS_RS05385) or GOBS_RS05375 or (GOBS_RS05380 and GOBS_RS02425 and GOBS_RS01550) or (GOBS_RS01535 and GOBS_RS02410) or (GOBS_RS10025 and GOBS_RS05365)

43. oligopeptide-transporting ATPase (rxn05540_c0), EC 3.6.3.23, 3.A.1.5.-
   H2O [cytosol] + ATP [cytosol] + Ala-Gln [extracellular space] -> ADP [cytosol] + Phosphate [cytosol] + H+ [cytosol] + Ala-Gln [cytosol]
   Genes: (GOBS_RS05385 and GOBS_RS01555 and GOBS_RS02430) or GOBS_RS05375 or (GOBS_RS02425 and GOBS_RS01550 and GOBS_RS05380) or (GOBS_RS01535 and GOBS_RS02410) or (GOBS_RS10025 and GOBS_RS05365)

44. Uracil permease (rxn05197_c0), EC 2.A.40.-.-
   H+ [extracellular space] + Uracil [extracellular space] <-> H+ [cytosol] + Uracil [cytosol]
   Genes: GOBS_RS02990 or GOBS_RS00840

45. Dipeptide transport via ABC system (met-ala) (rxn05536_c0), EC 3.A.1.5.-
   H2O [cytosol] + ATP [cytosol] + met-L-ala-L [extracellular space] -> ADP [cytosol] + Phosphate [cytosol] + H+ [cytosol] + met-L-ala-L [cytosol]
   Genes: (GOBS_RS05385 and GOBS_RS01555 and GOBS_RS02430) or GOBS_RS05375 or (GOBS_RS05380 and GOBS_RS02425 and GOBS_RS01550) or (GOBS_RS01535 and GOBS_RS02410) or (GOBS_RS10025 and GOBS_RS05365)

46. Dipeptide transport via ABC system (gly-asn) (rxn05546_c0), EC 3.A.1.5.-
   H2O [cytosol] + ATP [cytosol] + gly-asn-L [extracellular space] -> ADP [cytosol] + Phosphate [cytosol] + H+ [cytosol] + gly-asn-L [cytosol]
   Genes: (GOBS_RS05385 and GOBS_RS01555 and GOBS_RS02430) or GOBS_RS05375 or (GOBS_RS05380 and GOBS_RS02425 and GOBS_RS01550) or (GOBS_RS01535 and GOBS_RS02410) or (GOBS_RS10025 and GOBS_RS05365)

47. oligopeptide-transporting ATPase (rxn05543_c0), EC 3.6.3.23, 3.A.1.5.-
   H2O [cytosol] + ATP [cytosol] + Ala-His [extracellular space] -> ADP [cytosol] + Phosphate [cytosol] + H+ [cytosol] + Ala-His [cytosol]
   Genes: (GOBS_RS01555 and GOBS_RS05385 and GOBS_RS02430) or GOBS_RS05375 or (GOBS_RS05380 and GOBS_RS02425 and GOBS_RS01550) or (GOBS_RS01535 and GOBS_RS02410) or (GOBS_RS10025 and GOBS_RS05365)

48. Myo-inositol transporter 1 (rxn05593_c0)
   H+ [extracellular space] + L-Inositol [extracellular space] <-> H+ [cytosol] + L-Inositol [cytosol]
   Genes: GOBS_RS13465

49. CO2 transporter via diffusion (rxn05467_c0)
   CO2 [extracellular space] <-> CO2 [cytosol]

50. transport of 4-hydroxybenzyl alcohol [extraorganism-cytosol](passive) (rxn12376_c0)
   4-Hydroxy-benzylalcohol [cytosol] -> 4-Hydroxy-benzylalcohol [extracellular space]

51. chlorideion transport out via diffusion (rxn10473_c0)
   Cl- [extracellular space] -> Cl- [cytosol]

52. Copper transport via ABC system (rxn10481_c0)
   H2O [cytosol] + ATP [cytosol] + Cu2+ [extracellular space] -> ADP [cytosol] + Phosphate [cytosol] + Cu2+ [cytosol] + H+ [cytosol]
   Genes: GOBS_RS05670 and GOBS_RS17605

53. Copper-transporting ATPase (rxn05528_c0), EC 3.6.3.-, 3.6.3.4, 3.A.3.-.-
   H2O [cytosol] + ATP [cytosol] + Cu2+ [cytosol] -> ADP [cytosol] + Phosphate [cytosol] + Cu2+ [extracellular space] + H+ [cytosol]
   Genes: GOBS_RS05670 and GOBS_RS17605

54. Mg2+-importing ATPase (rxn10571_c0), EC 3.6.3.2, 7.2.2.m
   H2O [cytosol] + ATP [cytosol] + Mg [extracellular space] -> ADP [cytosol] + Phosphate [cytosol] + H+ [cytosol] + Mg [cytosol]

55. magnesium transport in/out via permease (no H+) (rxn05616_c0), EC 1.A.35.-.-
   Mg [cytosol] <-> Mg [extracellular space]
   Genes: GOBS_RS04460 and GOBS_RS06145

56. EX_pro_L_e (rxn10945_c0)
   L-Proline [cytosol] <-> L-Proline [extracellular space]
   Genes: GOBS_RS03940

57. L-proline transport in via proton symport (rxn05638_c0)
   H+ [extracellular space] + L-Proline [extracellular space] <-> H+ [cytosol] + L-Proline [cytosol]
   Genes: GOBS_RS03940

Genes: GOBS_RS13750, GOBS_RS13745, GOBS_RS05670, GOBS_RS17605, GOBS_RS01555, GOBS_RS05385, GOBS_RS02430, GOBS_RS05375, GOBS_RS01550, GOBS_RS02425, GOBS_RS05380, GOBS_RS01535, GOBS_RS02410, GOBS_RS10025, GOBS_RS05365, GOBS_RS23760, GOBS_RS16865, GOBS_RS19585, GOBS_RS17630, GOBS_RS13380, GOBS_RS17635, GOBS_RS13375, GOBS_RS05240, GOBS_RS16380, GOBS_RS16375, GOBS_RS17640, GOBS_RS13365, GOBS_RS13370, GOBS_RS20615, GOBS_RS20605, GOBS_RS02990, GOBS_RS04280, GOBS_RS18755, GOBS_RS18760, GOBS_RS12890, GOBS_RS12895, GOBS_RS12900, GOBS_RS12905, GOBS_RS06610, GOBS_RS03940, GOBS_RS14445, GOBS_RS22675, GOBS_RS14255, GOBS_RS04460, GOBS_RS06145, GOBS_RS17740, GOBS_RS12365, GOBS_RS14870, GOBS_RS04055, GOBS_RS21290, GOBS_RS19085, GOBS_RS16365, GOBS_RS16390, GOBS_RS06635, GOBS_RS07530, GOBS_RS14200, GOBS_RS13945, GOBS_RS24005, GOBS_RS14230, GOBS_RS00840, GOBS_RS13465